Reactions with no subsystem in an organism or community that the file does not name (part 60 of 112)
Subsystem of modelKMX_HSA (edkerk/pcSecYeastSpecies), a genome-scale metabolic model of an organism or community that the file does not name. It holds 17131 reactions and 738 genes.

- KLMA 20644 translocate 1 → KLMA 20644 translocate 2 in the cytoplasm. KLMA_20644 signal peptide recognition, no gene assigned.
- 2 H2O + 2 GTP + KLMA 20644 translocate 2 → H+ + 2 phosphate + 2 GDP + KLMA 20644 translocate 3 in the cytoplasm. Biding of KLMA_20644-SRPC-SRC to the translocator SEC61C SRCPC and SRC dissociation, no gene assigned.
- 2 H2O + 2 GTP + KLMA 20644 translocate 2 → H+ + 2 phosphate + 2 GDP + KLMA 20644 translocate 3 in the cytoplasm. Biding of KLMA_20644-SRPC-SRC to the translocator SEC61C alternative SRCPC and SRC dissociation, no gene assigned.
- KLMA 20657 peptide → KLMA 20657 translocate 1 in the cytoplasm. KLMA_20657 signal peptide recognition, no gene assigned.
- KLMA 20657 translocate 1 → KLMA 20657 translocate 2 in the cytoplasm. KLMA_20657 signal peptide recognition, no gene assigned.
- 2 H2O + 2 GTP + KLMA 20657 translocate 2 → H+ + 2 phosphate + 2 GDP + KLMA 20657 translocate 3 in the cytoplasm. Biding of KLMA_20657-SRPC-SRC to the translocator SEC61C SRCPC and SRC dissociation, no gene assigned.
- 2 H2O + 2 GTP + KLMA 20657 translocate 2 → H+ + 2 phosphate + 2 GDP + KLMA 20657 translocate 3 in the cytoplasm. Biding of KLMA_20657-SRPC-SRC to the translocator SEC61C alternative SRCPC and SRC dissociation, no gene assigned.
- KLMA 20665 peptide → KLMA 20665 folding in the cytoplasm. KLMA_20665 folding into c, no gene assigned.
- KLMA 20665 folding → KLMA 20665 misfolding in the cytoplasm. KLMA_20665 Misfolding, no gene assigned.
- KLMA 20665 misfolding → KLMA 20665 subunit in the cytoplasm. KLMA_20665 Misfolding, no gene assigned.
- 681 ATP + 681 H2O + KLMA 20665 subunit → 681 H+ + 681 ADP + 681 phosphate + 29 L-glycine + 46 L-serine + 36 L-glutamate + 13 L-glutamine + 37 L-aspartate + 21 L-alanine + 32 L-asparagine + 33 L-arginine + 25 L-threonine + 8 L-cysteine + 8 L-methionine + 59 L-leucine + 36 L-valine + 35 L-isoleucine + 32 L-lysine + 17 L-proline + 7 L-histidine + 22 L-phenylalanine + 29 L-tyrosine in the cytoplasm. r_KLMA_20665_subunit_degradation, no gene assigned.
- KLMA 20672 peptide → KLMA 20672 folding in the cytoplasm. KLMA_20672 folding into c, no gene assigned.
- KLMA 20672 folding → KLMA 20672 misfolding in the cytoplasm. KLMA_20672 Misfolding, no gene assigned.
- KLMA 20672 misfolding → KLMA 20672 subunit in the cytoplasm. KLMA_20672 Misfolding, no gene assigned.
- 653 ATP + 653 H2O + KLMA 20672 subunit → 653 H+ + 653 ADP + 653 phosphate + 46 L-glycine + 31 L-serine + 30 L-glutamate + 21 L-glutamine + 25 L-aspartate + 40 L-alanine + 25 L-asparagine + 8 L-arginine + 30 L-threonine + 8 L-cysteine + 7 L-tryptophan + 9 L-methionine + 38 L-leucine + 48 L-valine + 32 L-isoleucine + 34 L-lysine + 23 L-proline + 8 L-histidine + 23 L-phenylalanine + 18 L-tyrosine in the cytoplasm. r_KLMA_20672_subunit_degradation, no gene assigned.
- KLMA 20679 peptide → KLMA 20679 folding in the cytoplasm. KLMA_20679 folding into c, no gene assigned.
- KLMA 20679 folding → KLMA 20679 misfolding in the cytoplasm. KLMA_20679 Misfolding, no gene assigned.
- KLMA 20679 misfolding → KLMA 20679 subunit in the cytoplasm. KLMA_20679 Misfolding, no gene assigned.
- 1093 ATP + 1093 H2O + KLMA 20679 subunit → 1093 H+ + 1093 ADP + 1093 phosphate + 38 L-glycine + 91 L-serine + 65 L-glutamate + 22 L-glutamine + 83 L-aspartate + 43 L-alanine + 46 L-asparagine + 37 L-arginine + 55 L-threonine + 4 L-cysteine + 7 L-tryptophan + 17 L-methionine + 61 L-leucine + 44 L-valine + 56 L-isoleucine + 55 L-lysine + 51 L-proline + 22 L-histidine + 23 L-phenylalanine + 22 L-tyrosine in the cytoplasm. r_KLMA_20679_subunit_degradation, no gene assigned.
- KLMA 20687 peptide → KLMA 20687 translocate 1 in the cytoplasm. KLMA_20687 signal peptide recognition, no gene assigned.
- KLMA 20687 translocate 1 → KLMA 20687 translocate 2 in the cytoplasm. KLMA_20687 signal peptide recognition, no gene assigned.
- 2 H2O + 2 GTP + KLMA 20687 translocate 2 → H+ + 2 phosphate + 2 GDP + KLMA 20687 translocate 3 in the cytoplasm. Biding of KLMA_20687-SRPC-SRC to the translocator SEC61C SRCPC and SRC dissociation, no gene assigned.
- 2 H2O + 2 GTP + KLMA 20687 translocate 2 → H+ + 2 phosphate + 2 GDP + KLMA 20687 translocate 3 in the cytoplasm. Biding of KLMA_20687-SRPC-SRC to the translocator SEC61C alternative SRCPC and SRC dissociation, no gene assigned.
- KLMA 20690 peptide → KLMA 20690 translocate 1 in the cytoplasm. KLMA_20690_Post_translation_PSTB_sec_Sgt2_Get4_Get5_complex, no gene assigned.
- ATP + H2O + KLMA 20690 translocate 1 → H+ + ADP + phosphate + KLMA 20690 translocate 2 in the cytoplasm. KLMA_20690_Post_translation_PSTB_sec_Get3_complex, no gene assigned.
- KLMA 20691 peptide → KLMA 20691 translocate 1 in the cytoplasm. KLMA_20691 signal peptide recognition, no gene assigned.
- KLMA 20691 translocate 1 → KLMA 20691 translocate 2 in the cytoplasm. KLMA_20691 signal peptide recognition, no gene assigned.
- 2 H2O + 2 GTP + KLMA 20691 translocate 2 → H+ + 2 phosphate + 2 GDP + KLMA 20691 translocate 3 in the cytoplasm. Biding of KLMA_20691-SRPC-SRC to the translocator SEC61C SRCPC and SRC dissociation, no gene assigned.
- 2 H2O + 2 GTP + KLMA 20691 translocate 2 → H+ + 2 phosphate + 2 GDP + KLMA 20691 translocate 3 in the cytoplasm. Biding of KLMA_20691-SRPC-SRC to the translocator SEC61C alternative SRCPC and SRC dissociation, no gene assigned.
- KLMA 20722 peptide → KLMA 20722 translocate 1 in the cytoplasm. KLMA_20722_Post_translation_PSTA_sec_RAC_complex, no gene assigned.
- ATP + H2O + KLMA 20722 translocate 1 → H+ + ADP + phosphate + KLMA 20722 translocate 2 in the cytoplasm. KLMA_20722_Post_translation_PSTA_sec_Ssa1_Ydj1_Snl1_complex, no gene assigned.
- KLMA 20722 translocate 2 → KLMA 20722 translocate 3 in the cytoplasm. KLMA_20722_Post_translation_PSTA_sec_SEC61SEC63C_complex, no gene assigned.
- KLMA 20731 peptide → KLMA 20731 translocate 1 in the cytoplasm. KLMA_20731 signal peptide recognition, no gene assigned.
- KLMA 20731 translocate 1 → KLMA 20731 translocate 2 in the cytoplasm. KLMA_20731 signal peptide recognition, no gene assigned.
- 2 H2O + 2 GTP + KLMA 20731 translocate 2 → H+ + 2 phosphate + 2 GDP + KLMA 20731 translocate 3 in the cytoplasm. Biding of KLMA_20731-SRPC-SRC to the translocator SEC61C SRCPC and SRC dissociation, no gene assigned.
- 2 H2O + 2 GTP + KLMA 20731 translocate 2 → H+ + 2 phosphate + 2 GDP + KLMA 20731 translocate 3 in the cytoplasm. Biding of KLMA_20731-SRPC-SRC to the translocator SEC61C alternative SRCPC and SRC dissociation, no gene assigned.
- KLMA 20734 peptide → KLMA 20734 folding in the cytoplasm. KLMA_20734 folding into c, no gene assigned.
- KLMA 20734 folding → KLMA 20734 misfolding in the cytoplasm. KLMA_20734 Misfolding, no gene assigned.
- KLMA 20734 misfolding → KLMA 20734 subunit in the cytoplasm. KLMA_20734 Misfolding, no gene assigned.
- 1344 ATP + 1344 H2O + KLMA 20734 subunit → 1344 H+ + 1344 ADP + 1344 phosphate + 55 L-glycine + 97 L-serine + 63 L-glutamate + 40 L-glutamine + 65 L-aspartate + 45 L-alanine + 72 L-asparagine + 29 L-arginine + 55 L-threonine + 6 L-cysteine + 6 L-tryptophan + 14 L-methionine + 120 L-leucine + 58 L-valine + 71 L-isoleucine + 83 L-lysine + 35 L-proline + 19 L-histidine + 56 L-phenylalanine + 46 L-tyrosine in the cytoplasm. r_KLMA_20734_subunit_degradation, no gene assigned.
- KLMA 20751 peptide → KLMA 20751 translocate 1 in the cytoplasm. KLMA_20751_Post_translation_PSTA_sec_RAC_complex, no gene assigned.
- ATP + H2O + KLMA 20751 translocate 1 → H+ + ADP + phosphate + KLMA 20751 translocate 2 in the cytoplasm. KLMA_20751_Post_translation_PSTA_sec_Ssa1_Ydj1_Snl1_complex, no gene assigned.
- KLMA 20751 translocate 2 → KLMA 20751 translocate 3 in the cytoplasm. KLMA_20751_Post_translation_PSTA_sec_SEC61SEC63C_complex, no gene assigned.
- KLMA 20752 peptide → KLMA 20752 folding in the cytoplasm. KLMA_20752 folding into c, no gene assigned.
- KLMA 20752 folding → KLMA 20752 misfolding in the cytoplasm. KLMA_20752 Misfolding, no gene assigned.
- KLMA 20752 misfolding → KLMA 20752 subunit in the cytoplasm. KLMA_20752 Misfolding, no gene assigned.
- 416 ATP + 416 H2O + KLMA 20752 subunit → 416 H+ + 416 ADP + 416 phosphate + 18 L-glycine + 22 L-serine + 21 L-glutamate + 10 L-glutamine + 22 L-aspartate + 21 L-alanine + 14 L-asparagine + 24 L-arginine + 17 L-threonine + 16 L-cysteine + 3 L-tryptophan + 9 L-methionine + 31 L-leucine + 29 L-valine + 16 L-isoleucine + 19 L-lysine + 9 L-proline + 6 L-histidine + 4 L-phenylalanine + 10 L-tyrosine in the cytoplasm. r_KLMA_20752_subunit_degradation, no gene assigned.
- KLMA 20753 peptide → KLMA 20753 folding in the cytoplasm. KLMA_20753 folding into c, no gene assigned.
- KLMA 20753 folding → KLMA 20753 misfolding in the cytoplasm. KLMA_20753 Misfolding, no gene assigned.
- KLMA 20753 misfolding → KLMA 20753 subunit in the cytoplasm. KLMA_20753 Misfolding, no gene assigned.
- 341 ATP + 341 H2O + KLMA 20753 subunit → 341 H+ + 341 ADP + 341 phosphate + 18 L-glycine + 18 L-serine + 17 L-glutamate + 11 L-glutamine + 15 L-aspartate + 12 L-alanine + 13 L-asparagine + 8 L-arginine + 14 L-threonine + 5 L-cysteine + 2 L-tryptophan + 5 L-methionine + 27 L-leucine + 15 L-valine + 18 L-isoleucine + 20 L-lysine + 21 L-proline + 5 L-histidine + 14 L-phenylalanine + 6 L-tyrosine in the cytoplasm. r_KLMA_20753_subunit_degradation, no gene assigned.
- KLMA 20766 peptide → KLMA 20766 translocate 1 in the cytoplasm. KLMA_20766 signal peptide recognition, no gene assigned.
- KLMA 20766 translocate 1 → KLMA 20766 translocate 2 in the cytoplasm. KLMA_20766 signal peptide recognition, no gene assigned.
- 2 H2O + 2 GTP + KLMA 20766 translocate 2 → H+ + 2 phosphate + 2 GDP + KLMA 20766 translocate 3 in the cytoplasm. Biding of KLMA_20766-SRPC-SRC to the translocator SEC61C SRCPC and SRC dissociation, no gene assigned.
- 2 H2O + 2 GTP + KLMA 20766 translocate 2 → H+ + 2 phosphate + 2 GDP + KLMA 20766 translocate 3 in the cytoplasm. Biding of KLMA_20766-SRPC-SRC to the translocator SEC61C alternative SRCPC and SRC dissociation, no gene assigned.
- KLMA 20768 peptide → KLMA 20768 folding in the cytoplasm. KLMA_20768 folding into c, no gene assigned.
- KLMA 20768 folding → KLMA 20768 misfolding in the cytoplasm. KLMA_20768 Misfolding, no gene assigned.
- KLMA 20768 misfolding → KLMA 20768 subunit in the cytoplasm. KLMA_20768 Misfolding, no gene assigned.
- 201 ATP + 201 H2O + KLMA 20768 subunit → 201 H+ + 201 ADP + 201 phosphate + 15 L-glycine + 9 L-serine + 12 L-glutamate + 5 L-glutamine + 9 L-aspartate + 8 L-alanine + 4 L-asparagine + 6 L-arginine + 6 L-threonine + 5 L-cysteine + L-tryptophan + 5 L-methionine + 12 L-leucine + 15 L-valine + 12 L-isoleucine + 15 L-lysine + L-proline + 5 L-histidine + 4 L-phenylalanine + 7 L-tyrosine in the cytoplasm. r_KLMA_20768_subunit_degradation, no gene assigned.
- KLMA 20779 peptide → KLMA 20779 translocate 1 in the cytoplasm. KLMA_20779 signal peptide recognition, no gene assigned.
- KLMA 20779 translocate 1 → KLMA 20779 translocate 2 in the cytoplasm. KLMA_20779 signal peptide recognition, no gene assigned.
- 2 H2O + 2 GTP + KLMA 20779 translocate 2 → H+ + 2 phosphate + 2 GDP + KLMA 20779 translocate 3 in the cytoplasm. Biding of KLMA_20779-SRPC-SRC to the translocator SEC61C SRCPC and SRC dissociation, no gene assigned.
- 2 H2O + 2 GTP + KLMA 20779 translocate 2 → H+ + 2 phosphate + 2 GDP + KLMA 20779 translocate 3 in the cytoplasm. Biding of KLMA_20779-SRPC-SRC to the translocator SEC61C alternative SRCPC and SRC dissociation, no gene assigned.
- KLMA 20781 peptide → KLMA 20781 folding in the cytoplasm. KLMA_20781 folding into c, no gene assigned.
- KLMA 20781 folding → KLMA 20781 misfolding in the cytoplasm. KLMA_20781 Misfolding, no gene assigned.
- KLMA 20781 misfolding → KLMA 20781 subunit in the cytoplasm. KLMA_20781 Misfolding, no gene assigned.
- 904 ATP + 904 H2O + KLMA 20781 subunit → 904 H+ + 904 ADP + 904 phosphate + 65 L-glycine + 40 L-serine + 45 L-glutamate + 26 L-glutamine + 46 L-aspartate + 38 L-alanine + 26 L-asparagine + 29 L-arginine + 42 L-threonine + 9 L-cysteine + 13 L-tryptophan + 14 L-methionine + 62 L-leucine + 48 L-valine + 31 L-isoleucine + 47 L-lysine + 34 L-proline + 21 L-histidine + 35 L-phenylalanine + 26 L-tyrosine in the cytoplasm. r_KLMA_20781_subunit_degradation, no gene assigned.
- KLMA 20795 peptide → KLMA 20795 translocate 1 in the cytoplasm. KLMA_20795 signal peptide recognition, no gene assigned.
- KLMA 20795 translocate 1 → KLMA 20795 translocate 2 in the cytoplasm. KLMA_20795 signal peptide recognition, no gene assigned.
- 2 H2O + 2 GTP + KLMA 20795 translocate 2 → H+ + 2 phosphate + 2 GDP + KLMA 20795 translocate 3 in the cytoplasm. Biding of KLMA_20795-SRPC-SRC to the translocator SEC61C SRCPC and SRC dissociation, no gene assigned.
- 2 H2O + 2 GTP + KLMA 20795 translocate 2 → H+ + 2 phosphate + 2 GDP + KLMA 20795 translocate 3 in the cytoplasm. Biding of KLMA_20795-SRPC-SRC to the translocator SEC61C alternative SRCPC and SRC dissociation, no gene assigned.
- KLMA 20796 peptide → KLMA 20796 folding in the cytoplasm. KLMA_20796 folding into c, no gene assigned.
- KLMA 20796 folding → KLMA 20796 misfolding in the cytoplasm. KLMA_20796 Misfolding, no gene assigned.
- KLMA 20796 misfolding → KLMA 20796 subunit in the cytoplasm. KLMA_20796 Misfolding, no gene assigned.
- 413 ATP + 413 H2O + KLMA 20796 subunit → 413 H+ + 413 ADP + 413 phosphate + 15 L-glycine + 28 L-serine + 19 L-glutamate + 11 L-glutamine + 15 L-aspartate + 17 L-alanine + 36 L-asparagine + 10 L-arginine + 12 L-threonine + 7 L-cysteine + 4 L-tryptophan + 7 L-methionine + 36 L-leucine + 16 L-valine + 20 L-isoleucine + 24 L-lysine + 9 L-proline + 9 L-histidine + 15 L-phenylalanine + 9 L-tyrosine in the cytoplasm. r_KLMA_20796_subunit_degradation, no gene assigned.
- KLMA 20798 peptide → KLMA 20798 translocate 1 in the cytoplasm. KLMA_20798 signal peptide recognition, no gene assigned.
- KLMA 20798 translocate 1 → KLMA 20798 translocate 2 in the cytoplasm. KLMA_20798 signal peptide recognition, no gene assigned.
- 2 H2O + 2 GTP + KLMA 20798 translocate 2 → H+ + 2 phosphate + 2 GDP + KLMA 20798 translocate 3 in the cytoplasm. Biding of KLMA_20798-SRPC-SRC to the translocator SEC61C SRCPC and SRC dissociation, no gene assigned.
- 2 H2O + 2 GTP + KLMA 20798 translocate 2 → H+ + 2 phosphate + 2 GDP + KLMA 20798 translocate 3 in the cytoplasm. Biding of KLMA_20798-SRPC-SRC to the translocator SEC61C alternative SRCPC and SRC dissociation, no gene assigned.
- KLMA 20811 peptide → KLMA 20811 translocate 1 in the cytoplasm. KLMA_20811_Post_translation_PSTA_sec_RAC_complex, no gene assigned.
- ATP + H2O + KLMA 20811 translocate 1 → H+ + ADP + phosphate + KLMA 20811 translocate 2 in the cytoplasm. KLMA_20811_Post_translation_PSTA_sec_Ssa1_Ydj1_Snl1_complex, no gene assigned.
- KLMA 20811 translocate 2 → KLMA 20811 translocate 3 in the cytoplasm. KLMA_20811_Post_translation_PSTA_sec_SEC61SEC63C_complex, no gene assigned.
- KLMA 20826 peptide → KLMA 20826 translocate 1 in the cytoplasm. KLMA_20826 signal peptide recognition, no gene assigned.
- KLMA 20826 translocate 1 → KLMA 20826 translocate 2 in the cytoplasm. KLMA_20826 signal peptide recognition, no gene assigned.
- 2 H2O + 2 GTP + KLMA 20826 translocate 2 → H+ + 2 phosphate + 2 GDP + KLMA 20826 translocate 3 in the cytoplasm. Biding of KLMA_20826-SRPC-SRC to the translocator SEC61C SRCPC and SRC dissociation, no gene assigned.
- 2 H2O + 2 GTP + KLMA 20826 translocate 2 → H+ + 2 phosphate + 2 GDP + KLMA 20826 translocate 3 in the cytoplasm. Biding of KLMA_20826-SRPC-SRC to the translocator SEC61C alternative SRCPC and SRC dissociation, no gene assigned.
- KLMA 20827 peptide → KLMA 20827 folding in the cytoplasm. KLMA_20827 folding into c, no gene assigned.
- KLMA 20827 folding → KLMA 20827 misfolding in the cytoplasm. KLMA_20827 Misfolding, no gene assigned.
- KLMA 20827 misfolding → KLMA 20827 subunit in the cytoplasm. KLMA_20827 Misfolding, no gene assigned.
- 724 ATP + 724 H2O + KLMA 20827 subunit → 724 H+ + 724 ADP + 724 phosphate + 45 L-glycine + 39 L-serine + 42 L-glutamate + 12 L-glutamine + 27 L-aspartate + 30 L-alanine + 27 L-asparagine + 18 L-arginine + 37 L-threonine + 13 L-cysteine + 10 L-tryptophan + 17 L-methionine + 50 L-leucine + 39 L-valine + 27 L-isoleucine + 37 L-lysine + 34 L-proline + 9 L-histidine + 26 L-phenylalanine + 19 L-tyrosine in the cytoplasm. r_KLMA_20827_subunit_degradation, no gene assigned.
- KLMA 20829 peptide → KLMA 20829 translocate 1 in the cytoplasm. KLMA_20829 signal peptide recognition, no gene assigned.
- KLMA 20829 translocate 1 → KLMA 20829 translocate 2 in the cytoplasm. KLMA_20829 signal peptide recognition, no gene assigned.
- 2 H2O + 2 GTP + KLMA 20829 translocate 2 → H+ + 2 phosphate + 2 GDP + KLMA 20829 translocate 3 in the cytoplasm. Biding of KLMA_20829-SRPC-SRC to the translocator SEC61C SRCPC and SRC dissociation, no gene assigned.
- 2 H2O + 2 GTP + KLMA 20829 translocate 2 → H+ + 2 phosphate + 2 GDP + KLMA 20829 translocate 3 in the cytoplasm. Biding of KLMA_20829-SRPC-SRC to the translocator SEC61C alternative SRCPC and SRC dissociation, no gene assigned.
- KLMA 20830 peptide → KLMA 20830 translocate 1 in the cytoplasm. KLMA_20830_Post_translation_PSTA_sec_RAC_complex, no gene assigned.
- ATP + H2O + KLMA 20830 translocate 1 → H+ + ADP + phosphate + KLMA 20830 translocate 2 in the cytoplasm. KLMA_20830_Post_translation_PSTA_sec_Ssa1_Ydj1_Snl1_complex, no gene assigned.
- KLMA 20830 translocate 2 → KLMA 20830 translocate 3 in the cytoplasm. KLMA_20830_Post_translation_PSTA_sec_SEC61SEC63C_complex, no gene assigned.
- KLMA 20831 peptide → KLMA 20831 folding in the cytoplasm. KLMA_20831 folding into c, no gene assigned.
- KLMA 20831 folding → KLMA 20831 misfolding in the cytoplasm. KLMA_20831 Misfolding, no gene assigned.
- KLMA 20831 misfolding → KLMA 20831 subunit in the cytoplasm. KLMA_20831 Misfolding, no gene assigned.
- 634 ATP + 634 H2O + KLMA 20831 subunit → 634 H+ + 634 ADP + 634 phosphate + 34 L-glycine + 28 L-serine + 25 L-glutamate + 16 L-glutamine + 27 L-aspartate + 36 L-alanine + 25 L-asparagine + 14 L-arginine + 24 L-threonine + 12 L-cysteine + 5 L-tryptophan + 21 L-methionine + 48 L-leucine + 27 L-valine + 41 L-isoleucine + 32 L-lysine + 21 L-proline + 14 L-histidine + 22 L-phenylalanine + 17 L-tyrosine in the cytoplasm. r_KLMA_20831_subunit_degradation, no gene assigned.
- KLMA 20832 peptide → KLMA 20832 folding in the cytoplasm. KLMA_20832 folding into c, no gene assigned.
- KLMA 20832 folding → KLMA 20832 misfolding in the cytoplasm. KLMA_20832 Misfolding, no gene assigned.
- KLMA 20832 misfolding → KLMA 20832 subunit in the cytoplasm. KLMA_20832 Misfolding, no gene assigned.
- 296 ATP + 296 H2O + KLMA 20832 subunit → 296 H+ + 296 ADP + 296 phosphate + 18 L-glycine + 12 L-serine + 14 L-glutamate + 5 L-glutamine + 16 L-aspartate + 8 L-alanine + 8 L-asparagine + 7 L-arginine + 23 L-threonine + 4 L-cysteine + 2 L-tryptophan + 6 L-methionine + 26 L-leucine + 15 L-valine + 17 L-isoleucine + 16 L-lysine + 11 L-proline + 6 L-histidine + 11 L-phenylalanine + 4 L-tyrosine in the cytoplasm. r_KLMA_20832_subunit_degradation, no gene assigned.
- KLMA 20833 peptide → KLMA 20833 translocate 1 in the cytoplasm. KLMA_20833 signal peptide recognition, no gene assigned.
- KLMA 20833 translocate 1 → KLMA 20833 translocate 2 in the cytoplasm. KLMA_20833 signal peptide recognition, no gene assigned.
- 2 H2O + 2 GTP + KLMA 20833 translocate 2 → H+ + 2 phosphate + 2 GDP + KLMA 20833 translocate 3 in the cytoplasm. Biding of KLMA_20833-SRPC-SRC to the translocator SEC61C SRCPC and SRC dissociation, no gene assigned.
- 2 H2O + 2 GTP + KLMA 20833 translocate 2 → H+ + 2 phosphate + 2 GDP + KLMA 20833 translocate 3 in the cytoplasm. Biding of KLMA_20833-SRPC-SRC to the translocator SEC61C alternative SRCPC and SRC dissociation, no gene assigned.
- KLMA 20834 peptide → KLMA 20834 folding in the cytoplasm. KLMA_20834 folding into c, no gene assigned.
- KLMA 20834 folding → KLMA 20834 misfolding in the cytoplasm. KLMA_20834 Misfolding, no gene assigned.
- KLMA 20834 misfolding → KLMA 20834 subunit in the cytoplasm. KLMA_20834 Misfolding, no gene assigned.
- 718 ATP + 718 H2O + KLMA 20834 subunit → 718 H+ + 718 ADP + 718 phosphate + 39 L-glycine + 40 L-serine + 35 L-glutamate + 17 L-glutamine + 36 L-aspartate + 34 L-alanine + 19 L-asparagine + 12 L-arginine + 33 L-threonine + 7 L-cysteine + 4 L-tryptophan + 13 L-methionine + 53 L-leucine + 28 L-valine + 46 L-isoleucine + 38 L-lysine + 45 L-proline + 10 L-histidine + 24 L-phenylalanine + 21 L-tyrosine in the cytoplasm. r_KLMA_20834_subunit_degradation, no gene assigned.
- KLMA 30001 peptide → KLMA 30001 translocate 1 in the cytoplasm. KLMA_30001 signal peptide recognition, no gene assigned.
- KLMA 30001 translocate 1 → KLMA 30001 translocate 2 in the cytoplasm. KLMA_30001 signal peptide recognition, no gene assigned.
- 2 H2O + 2 GTP + KLMA 30001 translocate 2 → H+ + 2 phosphate + 2 GDP + KLMA 30001 translocate 3 in the cytoplasm. Biding of KLMA_30001-SRPC-SRC to the translocator SEC61C SRCPC and SRC dissociation, no gene assigned.
- 2 H2O + 2 GTP + KLMA 30001 translocate 2 → H+ + 2 phosphate + 2 GDP + KLMA 30001 translocate 3 in the cytoplasm. Biding of KLMA_30001-SRPC-SRC to the translocator SEC61C alternative SRCPC and SRC dissociation, no gene assigned.
- KLMA 30009 peptide → KLMA 30009 folding in the cytoplasm. KLMA_30009 folding into c, no gene assigned.
- KLMA 30009 folding → KLMA 30009 misfolding in the cytoplasm. KLMA_30009 Misfolding, no gene assigned.
- KLMA 30009 misfolding → KLMA 30009 subunit in the cytoplasm. KLMA_30009 Misfolding, no gene assigned.
- 1332 ATP + 1332 H2O + KLMA 30009 subunit → 1332 H+ + 1332 ADP + 1332 phosphate + 68 L-glycine + 62 L-serine + 82 L-glutamate + 28 L-glutamine + 75 L-aspartate + 49 L-alanine + 58 L-asparagine + 34 L-arginine + 49 L-threonine + 7 L-cysteine + 19 L-tryptophan + 10 L-methionine + 75 L-leucine + 74 L-valine + 54 L-isoleucine + 82 L-lysine + 51 L-proline + 37 L-histidine + 58 L-phenylalanine + 54 L-tyrosine in the cytoplasm. r_KLMA_30009_subunit_degradation, no gene assigned.
- KLMA 30010 peptide → KLMA 30010 translocate 1 in the cytoplasm. KLMA_30010_Post_translation_PSTA_sec_RAC_complex, no gene assigned.
- ATP + H2O + KLMA 30010 translocate 1 → H+ + ADP + phosphate + KLMA 30010 translocate 2 in the cytoplasm. KLMA_30010_Post_translation_PSTA_sec_Ssa1_Ydj1_Snl1_complex, no gene assigned.
- KLMA 30010 translocate 2 → KLMA 30010 translocate 3 in the cytoplasm. KLMA_30010_Post_translation_PSTA_sec_SEC61SEC63C_complex, no gene assigned.
- KLMA 30011 peptide → KLMA 30011 folding in the cytoplasm. KLMA_30011 folding into c, no gene assigned.
- KLMA 30011 folding → KLMA 30011 misfolding in the cytoplasm. KLMA_30011 Misfolding, no gene assigned.
- KLMA 30011 misfolding → KLMA 30011 subunit in the cytoplasm. KLMA_30011 Misfolding, no gene assigned.
- 1098 ATP + 1098 H2O + KLMA 30011 subunit → 1098 H+ + 1098 ADP + 1098 phosphate + 73 L-glycine + 60 L-serine + 66 L-glutamate + 20 L-glutamine + 54 L-aspartate + 55 L-alanine + 48 L-asparagine + 31 L-arginine + 41 L-threonine + 5 L-cysteine + 11 L-tryptophan + 12 L-methionine + 72 L-leucine + 69 L-valine + 45 L-isoleucine + 68 L-lysine + 32 L-proline + 13 L-histidine + 41 L-phenylalanine + 30 L-tyrosine in the cytoplasm. r_KLMA_30011_subunit_degradation, no gene assigned.
- KLMA 30016 peptide → KLMA 30016 folding in the cytoplasm. KLMA_30016 folding into c, no gene assigned.
- KLMA 30016 folding → KLMA 30016 misfolding in the cytoplasm. KLMA_30016 Misfolding, no gene assigned.
- KLMA 30016 misfolding → KLMA 30016 subunit in the cytoplasm. KLMA_30016 Misfolding, no gene assigned.
- 401 ATP + 401 H2O + KLMA 30016 subunit → 401 H+ + 401 ADP + 401 phosphate + 19 L-glycine + 19 L-serine + 19 L-glutamate + 10 L-glutamine + 20 L-aspartate + 22 L-alanine + 19 L-asparagine + 10 L-arginine + 23 L-threonine + L-cysteine + 6 L-tryptophan + 3 L-methionine + 28 L-leucine + 18 L-valine + 25 L-isoleucine + 26 L-lysine + 19 L-proline + 5 L-histidine + 9 L-phenylalanine + 9 L-tyrosine in the cytoplasm. r_KLMA_30016_subunit_degradation, no gene assigned.
- KLMA 30017 peptide → KLMA 30017 translocate 1 in the cytoplasm. KLMA_30017_Post_translation_PSTA_sec_RAC_complex, no gene assigned.
- ATP + H2O + KLMA 30017 translocate 1 → H+ + ADP + phosphate + KLMA 30017 translocate 2 in the cytoplasm. KLMA_30017_Post_translation_PSTA_sec_Ssa1_Ydj1_Snl1_complex, no gene assigned.
- KLMA 30017 translocate 2 → KLMA 30017 translocate 3 in the cytoplasm. KLMA_30017_Post_translation_PSTA_sec_SEC61SEC63C_complex, no gene assigned.
- KLMA 30018 peptide → KLMA 30018 folding in the cytoplasm. KLMA_30018 folding into c, no gene assigned.
- KLMA 30018 folding → KLMA 30018 misfolding in the cytoplasm. KLMA_30018 Misfolding, no gene assigned.
- KLMA 30018 misfolding → KLMA 30018 subunit in the cytoplasm. KLMA_30018 Misfolding, no gene assigned.
- 443 ATP + 443 H2O + KLMA 30018 subunit → 443 H+ + 443 ADP + 443 phosphate + 17 L-glycine + 18 L-serine + 24 L-glutamate + 13 L-glutamine + 22 L-aspartate + 28 L-alanine + 19 L-asparagine + 9 L-arginine + 24 L-threonine + 2 L-cysteine + 3 L-tryptophan + 3 L-methionine + 33 L-leucine + 28 L-valine + 19 L-isoleucine + 30 L-lysine + 11 L-proline + 8 L-histidine + 18 L-phenylalanine + 13 L-tyrosine in the cytoplasm. r_KLMA_30018_subunit_degradation, no gene assigned.
- KLMA 30019 peptide → KLMA 30019 translocate 1 in the cytoplasm. KLMA_30019 signal peptide recognition, no gene assigned.
- KLMA 30019 translocate 1 → KLMA 30019 translocate 2 in the cytoplasm. KLMA_30019 signal peptide recognition, no gene assigned.
- 2 H2O + 2 GTP + KLMA 30019 translocate 2 → H+ + 2 phosphate + 2 GDP + KLMA 30019 translocate 3 in the cytoplasm. Biding of KLMA_30019-SRPC-SRC to the translocator SEC61C SRCPC and SRC dissociation, no gene assigned.
- 2 H2O + 2 GTP + KLMA 30019 translocate 2 → H+ + 2 phosphate + 2 GDP + KLMA 30019 translocate 3 in the cytoplasm. Biding of KLMA_30019-SRPC-SRC to the translocator SEC61C alternative SRCPC and SRC dissociation, no gene assigned.
- KLMA 30024 peptide → KLMA 30024 folding in the cytoplasm. KLMA_30024 folding into c, no gene assigned.
- KLMA 30024 folding → KLMA 30024 misfolding in the cytoplasm. KLMA_30024 Misfolding, no gene assigned.
- KLMA 30024 misfolding → KLMA 30024 subunit in the cytoplasm. KLMA_30024 Misfolding, no gene assigned.
- 513 ATP + 513 H2O + KLMA 30024 subunit → 513 H+ + 513 ADP + 513 phosphate + 22 L-glycine + 24 L-serine + 27 L-glutamate + 18 L-glutamine + 20 L-aspartate + 33 L-alanine + 16 L-asparagine + 4 L-arginine + 21 L-threonine + 3 L-cysteine + 4 L-tryptophan + 13 L-methionine + 39 L-leucine + 31 L-valine + 25 L-isoleucine + 36 L-lysine + 20 L-proline + 13 L-histidine + 12 L-phenylalanine + 15 L-tyrosine in the cytoplasm. r_KLMA_30024_subunit_degradation, no gene assigned.
- KLMA 30028 peptide → KLMA 30028 translocate 1 in the cytoplasm. KLMA_30028 signal peptide recognition, no gene assigned.
- KLMA 30028 translocate 1 → KLMA 30028 translocate 2 in the cytoplasm. KLMA_30028 signal peptide recognition, no gene assigned.
- 2 H2O + 2 GTP + KLMA 30028 translocate 2 → H+ + 2 phosphate + 2 GDP + KLMA 30028 translocate 3 in the cytoplasm. Biding of KLMA_30028-SRPC-SRC to the translocator SEC61C SRCPC and SRC dissociation, no gene assigned.
- 2 H2O + 2 GTP + KLMA 30028 translocate 2 → H+ + 2 phosphate + 2 GDP + KLMA 30028 translocate 3 in the cytoplasm. Biding of KLMA_30028-SRPC-SRC to the translocator SEC61C alternative SRCPC and SRC dissociation, no gene assigned.
- KLMA 30029 peptide → KLMA 30029 folding in the cytoplasm. KLMA_30029 folding into c, no gene assigned.
- KLMA 30029 folding → KLMA 30029 misfolding in the cytoplasm. KLMA_30029 Misfolding, no gene assigned.
- KLMA 30029 misfolding → KLMA 30029 subunit in the cytoplasm. KLMA_30029 Misfolding, no gene assigned.
- 639 ATP + 639 H2O + KLMA 30029 subunit → 639 H+ + 639 ADP + 639 phosphate + 38 L-glycine + 35 L-serine + 38 L-glutamate + 20 L-glutamine + 25 L-aspartate + 37 L-alanine + 18 L-asparagine + 24 L-arginine + 26 L-threonine + 6 L-cysteine + 3 L-tryptophan + 9 L-methionine + 45 L-leucine + 49 L-valine + 30 L-isoleucine + 30 L-lysine + 16 L-proline + 11 L-histidine + 17 L-phenylalanine + 16 L-tyrosine in the cytoplasm. r_KLMA_30029_subunit_degradation, no gene assigned.
- KLMA 30031 peptide → KLMA 30031 translocate 1 in the cytoplasm. KLMA_30031 signal peptide recognition, no gene assigned.
- KLMA 30031 translocate 1 → KLMA 30031 translocate 2 in the cytoplasm. KLMA_30031 signal peptide recognition, no gene assigned.
- 2 H2O + 2 GTP + KLMA 30031 translocate 2 → H+ + 2 phosphate + 2 GDP + KLMA 30031 translocate 3 in the cytoplasm. Biding of KLMA_30031-SRPC-SRC to the translocator SEC61C SRCPC and SRC dissociation, no gene assigned.
- 2 H2O + 2 GTP + KLMA 30031 translocate 2 → H+ + 2 phosphate + 2 GDP + KLMA 30031 translocate 3 in the cytoplasm. Biding of KLMA_30031-SRPC-SRC to the translocator SEC61C alternative SRCPC and SRC dissociation, no gene assigned.
- KLMA 30034 peptide → KLMA 30034 translocate 1 in the cytoplasm. KLMA_30034 signal peptide recognition, no gene assigned.
- KLMA 30034 translocate 1 → KLMA 30034 translocate 2 in the cytoplasm. KLMA_30034 signal peptide recognition, no gene assigned.
- 2 H2O + 2 GTP + KLMA 30034 translocate 2 → H+ + 2 phosphate + 2 GDP + KLMA 30034 translocate 3 in the cytoplasm. Biding of KLMA_30034-SRPC-SRC to the translocator SEC61C SRCPC and SRC dissociation, no gene assigned.
- 2 H2O + 2 GTP + KLMA 30034 translocate 2 → H+ + 2 phosphate + 2 GDP + KLMA 30034 translocate 3 in the cytoplasm. Biding of KLMA_30034-SRPC-SRC to the translocator SEC61C alternative SRCPC and SRC dissociation, no gene assigned.
- KLMA 30035 peptide → KLMA 30035 translocate 1 in the cytoplasm. KLMA_30035 signal peptide recognition, no gene assigned.
- KLMA 30035 translocate 1 → KLMA 30035 translocate 2 in the cytoplasm. KLMA_30035 signal peptide recognition, no gene assigned.
- 2 H2O + 2 GTP + KLMA 30035 translocate 2 → H+ + 2 phosphate + 2 GDP + KLMA 30035 translocate 3 in the cytoplasm. Biding of KLMA_30035-SRPC-SRC to the translocator SEC61C SRCPC and SRC dissociation, no gene assigned.
- 2 H2O + 2 GTP + KLMA 30035 translocate 2 → H+ + 2 phosphate + 2 GDP + KLMA 30035 translocate 3 in the cytoplasm. Biding of KLMA_30035-SRPC-SRC to the translocator SEC61C alternative SRCPC and SRC dissociation, no gene assigned.
- KLMA 30042 peptide → KLMA 30042 folding in the cytoplasm. KLMA_30042 folding into c, no gene assigned.
- KLMA 30042 folding → KLMA 30042 misfolding in the cytoplasm. KLMA_30042 Misfolding, no gene assigned.
- KLMA 30042 misfolding → KLMA 30042 subunit in the cytoplasm. KLMA_30042 Misfolding, no gene assigned.
- 252 ATP + 252 H2O + KLMA 30042 subunit → 252 H+ + 252 ADP + 252 phosphate + 18 L-glycine + 7 L-serine + 15 L-glutamate + 11 L-glutamine + 13 L-aspartate + 14 L-alanine + 9 L-asparagine + 6 L-arginine + 10 L-threonine + L-cysteine + 2 L-tryptophan + 5 L-methionine + 15 L-leucine + 11 L-valine + 9 L-isoleucine + 16 L-lysine + 10 L-proline + 6 L-histidine + 11 L-phenylalanine + 6 L-tyrosine in the cytoplasm. r_KLMA_30042_subunit_degradation, no gene assigned.
- KLMA 30047 peptide → KLMA 30047 folding in the cytoplasm. KLMA_30047 folding into c, no gene assigned.
- KLMA 30047 folding → KLMA 30047 misfolding in the cytoplasm. KLMA_30047 Misfolding, no gene assigned.
- KLMA 30047 misfolding → KLMA 30047 subunit in the cytoplasm. KLMA_30047 Misfolding, no gene assigned.
- 676 ATP + 676 H2O + KLMA 30047 subunit → 676 H+ + 676 ADP + 676 phosphate + 30 L-glycine + 39 L-serine + 37 L-glutamate + 34 L-glutamine + 27 L-aspartate + 36 L-alanine + 16 L-asparagine + 16 L-arginine + 39 L-threonine + 11 L-cysteine + 6 L-tryptophan + 13 L-methionine + 48 L-leucine + 40 L-valine + 32 L-isoleucine + 30 L-lysine + 15 L-proline + 17 L-histidine + 12 L-phenylalanine + 23 L-tyrosine in the cytoplasm. r_KLMA_30047_subunit_degradation, no gene assigned.
- KLMA 30063 peptide → KLMA 30063 translocate 1 in the cytoplasm. KLMA_30063 signal peptide recognition, no gene assigned.
- KLMA 30063 translocate 1 → KLMA 30063 translocate 2 in the cytoplasm. KLMA_30063 signal peptide recognition, no gene assigned.
- 2 H2O + 2 GTP + KLMA 30063 translocate 2 → H+ + 2 phosphate + 2 GDP + KLMA 30063 translocate 3 in the cytoplasm. Biding of KLMA_30063-SRPC-SRC to the translocator SEC61C SRCPC and SRC dissociation, no gene assigned.
- 2 H2O + 2 GTP + KLMA 30063 translocate 2 → H+ + 2 phosphate + 2 GDP + KLMA 30063 translocate 3 in the cytoplasm. Biding of KLMA_30063-SRPC-SRC to the translocator SEC61C alternative SRCPC and SRC dissociation, no gene assigned.
- KLMA 30070 peptide → KLMA 30070 folding in the cytoplasm. KLMA_30070 folding into c, no gene assigned.
- KLMA 30070 folding → KLMA 30070 misfolding in the cytoplasm. KLMA_30070 Misfolding, no gene assigned.
- KLMA 30070 misfolding → KLMA 30070 subunit in the cytoplasm. KLMA_30070 Misfolding, no gene assigned.
- 260 ATP + 260 H2O + KLMA 30070 subunit → 260 H+ + 260 ADP + 260 phosphate + 12 L-glycine + 15 L-serine + 20 L-glutamate + 8 L-glutamine + 10 L-aspartate + 13 L-alanine + 7 L-asparagine + 13 L-arginine + 10 L-threonine + 4 L-cysteine + 2 L-tryptophan + 2 L-methionine + 22 L-leucine + 9 L-valine + 16 L-isoleucine + 14 L-lysine + 7 L-proline + 4 L-histidine + 6 L-phenylalanine + 7 L-tyrosine in the cytoplasm. r_KLMA_30070_subunit_degradation, no gene assigned.
- KLMA 30071 peptide → KLMA 30071 folding in the cytoplasm. KLMA_30071 folding into c, no gene assigned.
- KLMA 30071 folding → KLMA 30071 misfolding in the cytoplasm. KLMA_30071 Misfolding, no gene assigned.
- KLMA 30071 misfolding → KLMA 30071 subunit in the cytoplasm. KLMA_30071 Misfolding, no gene assigned.
- 889 ATP + 889 H2O + KLMA 30071 subunit → 889 H+ + 889 ADP + 889 phosphate + 40 L-glycine + 53 L-serine + 52 L-glutamate + 27 L-glutamine + 37 L-aspartate + 35 L-alanine + 31 L-asparagine + 32 L-arginine + 44 L-threonine + 3 L-cysteine + L-tryptophan + 12 L-methionine + 71 L-leucine + 46 L-valine + 56 L-isoleucine + 56 L-lysine + 37 L-proline + 11 L-histidine + 25 L-phenylalanine + 16 L-tyrosine in the cytoplasm. r_KLMA_30071_subunit_degradation, no gene assigned.
- KLMA 30071 folding + KLMA 20264 folding + KLMA 30180 folding → sec Vps1p Chc1p Clc1p complex in the cytoplasm. sec_Vps1p_Chc1p_Clc1p_complex_formation, no gene assigned.
- KLMA 30073 peptide → KLMA 30073 translocate 1 in the cytoplasm. KLMA_30073_Post_translation_PSTA_sec_RAC_complex, no gene assigned.
- ATP + H2O + KLMA 30073 translocate 1 → H+ + ADP + phosphate + KLMA 30073 translocate 2 in the cytoplasm. KLMA_30073_Post_translation_PSTA_sec_Ssa1_Ydj1_Snl1_complex, no gene assigned.
- KLMA 30073 translocate 2 → KLMA 30073 translocate 3 in the cytoplasm. KLMA_30073_Post_translation_PSTA_sec_SEC61SEC63C_complex, no gene assigned.
- KLMA 30075 peptide → KLMA 30075 folding in the cytoplasm. KLMA_30075 folding into c, no gene assigned.
- KLMA 30075 folding → KLMA 30075 misfolding in the cytoplasm. KLMA_30075 Misfolding, no gene assigned.
- KLMA 30075 misfolding → KLMA 30075 subunit in the cytoplasm. KLMA_30075 Misfolding, no gene assigned.
- 626 ATP + 626 H2O + KLMA 30075 subunit → 626 H+ + 626 ADP + 626 phosphate + 21 L-glycine + 33 L-serine + 36 L-glutamate + 18 L-glutamine + 27 L-aspartate + 48 L-alanine + 16 L-asparagine + 28 L-arginine + 30 L-threonine + 4 L-cysteine + 7 L-tryptophan + 13 L-methionine + 53 L-leucine + 33 L-valine + 31 L-isoleucine + 24 L-lysine + 16 L-proline + 13 L-histidine + 22 L-phenylalanine + 10 L-tyrosine in the cytoplasm. r_KLMA_30075_subunit_degradation, no gene assigned.
- KLMA 30086 peptide → KLMA 30086 folding in the cytoplasm. KLMA_30086 folding into c, no gene assigned.
- KLMA 30086 folding → KLMA 30086 misfolding in the cytoplasm. KLMA_30086 Misfolding, no gene assigned.
- KLMA 30086 misfolding → KLMA 30086 subunit in the cytoplasm. KLMA_30086 Misfolding, no gene assigned.
- 374 ATP + 374 H2O + KLMA 30086 subunit → 374 H+ + 374 ADP + 374 phosphate + 25 L-glycine + 13 L-serine + 28 L-glutamate + 8 L-glutamine + 14 L-aspartate + 18 L-alanine + 15 L-asparagine + 14 L-arginine + 21 L-threonine + 5 L-cysteine + 2 L-tryptophan + 6 L-methionine + 27 L-leucine + 22 L-valine + 9 L-isoleucine + 15 L-lysine + 7 L-proline + 14 L-histidine + 14 L-phenylalanine + 12 L-tyrosine in the cytoplasm. r_KLMA_30086_subunit_degradation, no gene assigned.
- KLMA 30088 peptide → KLMA 30088 folding in the cytoplasm. KLMA_30088 folding into c, no gene assigned.
- KLMA 30088 folding → KLMA 30088 misfolding in the cytoplasm. KLMA_30088 Misfolding, no gene assigned.
- KLMA 30088 misfolding → KLMA 30088 subunit in the cytoplasm. KLMA_30088 Misfolding, no gene assigned.
- 911 ATP + 911 H2O + KLMA 30088 subunit → 911 H+ + 911 ADP + 911 phosphate + 53 L-glycine + 33 L-serine + 56 L-glutamate + 19 L-glutamine + 34 L-aspartate + 53 L-alanine + 31 L-asparagine + 23 L-arginine + 44 L-threonine + 7 L-cysteine + 11 L-tryptophan + 19 L-methionine + 58 L-leucine + 53 L-valine + 48 L-isoleucine + 64 L-lysine + 28 L-proline + 19 L-histidine + 17 L-phenylalanine + 32 L-tyrosine in the cytoplasm. r_KLMA_30088_subunit_degradation, no gene assigned.
- KLMA 30093 peptide → KLMA 30093 translocate 1 in the cytoplasm. KLMA_30093 signal peptide recognition, no gene assigned.
- KLMA 30093 translocate 1 → KLMA 30093 translocate 2 in the cytoplasm. KLMA_30093 signal peptide recognition, no gene assigned.
- 2 H2O + 2 GTP + KLMA 30093 translocate 2 → H+ + 2 phosphate + 2 GDP + KLMA 30093 translocate 3 in the cytoplasm. Biding of KLMA_30093-SRPC-SRC to the translocator SEC61C SRCPC and SRC dissociation, no gene assigned.
- 2 H2O + 2 GTP + KLMA 30093 translocate 2 → H+ + 2 phosphate + 2 GDP + KLMA 30093 translocate 3 in the cytoplasm. Biding of KLMA_30093-SRPC-SRC to the translocator SEC61C alternative SRCPC and SRC dissociation, no gene assigned.